iJL208 with inactive CHTNDAe (jclachance/iJL208): Pyruvate Metabolism
Organism: an organism or community that the file does not name
3 reactions and 3 genes.

- Acetate + ATP ⇌ Acetyl phosphate + ADP in the cytosol. acetate kinase (EC 2.7.2.1, 2.7.2.15), encoded by ackA [Mfl044].
- Acetyl-CoA + Phosphate ⇌ Acetyl phosphate + CoA in the cytosol. phosphotransacetylase (EC 2.3.1.8), encoded by Mfl043.
- L-Lactate + NAD+ ⇌ H+ + NADH + Pyruvate in the cytosol. L-lactate dehydrogenase (EC 1.1.1.27), encoded by ldh [Mfl596].